Cardiolipin Biosynthesis CL(12:0/i-14:0/16:0/i-18:0) (SMP0193570)

Organism: Homo sapiens
Category: Metabolite Pathway / Metabolic

Description
Cardiolipin (CL) is an important component of the inner mitochondrial membrane where it constitutes about 20% of the total lipid composition. It is essential for the optimal function of numerous enzymes that are involved in mitochondrial energy metabolism (Wikipedia). Cardiolipin biosynthesis occurs mainly in the mitochondria, but there also exists an alternative synthesis route for CDP-diacylglycerol that takes place in the endoplasmic reticulum. This second route may supplement this pathway. All membrane-localized enzymes are coloured dark green in the image. First, dihydroxyacetone phosphate (or glycerone phosphate) from glycolysis is used by the cytosolic enzyme glycerol-3-phosphate dehydrogenase [NAD(+)] to synthesize sn-glycerol 3-phosphate. Second, the mitochondrial outer membrane enzyme glycerol-3-phosphate acyltransferase esterifies an acyl-group to the sn-1 position of sn-glycerol 3-phosphate to form 1-acyl-sn-glycerol 3-phosphate (lysophosphatidic acid or LPA). Third, the enzyme 1-acyl-sn-glycerol-3-phosphate acyltransferase converts LPA into phosphatidic acid (PA or 1,2-diacyl-sn-glycerol 3-phosphate) by esterifying an acyl-group to the sn-2 position of the glycerol backbone. PA is then transferred to the inner mitochondrial membrane to continue cardiolipin synthesis. Fourth, magnesium-dependent phosphatidate cytidylyltransferase catalyzes the conversion of PA into CDP-diacylglycerol. Fifth, CDP-diacylglycerol--glycerol-3-phosphate 3-phosphatidyltransferase synthesizes phosphatidylglycerophosphate (PGP). Sixth, phosphatidylglycerophosphatase and protein-tyrosine phosphatase dephosphorylates PGP to form phosphatidylglycerol (PG). Last, cardiolipin synthase catalyzes the synthesis of cardiolipin by transferring a phosphatidyl group from a second CDP-diacylglycerol to PG. It requires a divalent metal cation cofactor.

Proteins
Glycerol-3-phosphate dehydrogenase [NAD(+)], cytoplasmic (GPD1, P21695); 1-Acyl-sn-glycerol-3-phosphate acyltransferase epsilon (AGPAT5, Q9NUQ2); Phosphatidate cytidylyltransferase 2 (CDS2, O95674); CDP-diacylglycerol--glycerol-3-phosphate 3-phosphatidyltransferase, mitochondrial (PGS1, Q32NB8); Phosphatidylglycerophosphatase and protein-tyrosine phosphatase 1 (PTPMT1, Q8WUK0); Cardiolipin synthase (CRLS1, Q9UJA2); Glycerol-3-phosphate acyltransferase

Genes in the diagram
GPAM

Metabolites
Coenzyme A; Cytidine monophosphate; Cytidine triphosphate; Dihydroxyacetone phosphate; Glycerol 3-phosphate; Hydrogen Ion; Isotetradecanoyl-CoA; Lauroyl-CoA; LysoPA(12:0/0:0); NAD; NADH; PG(16:0/16:0); Phosphate; Pyrophosphate; Water

Reactions among these elements
1. Dihydroxyacetone phosphate + NADH => Glycerol 3-phosphate + NAD; catalyst: Glycerol-3-phosphate dehydrogenase [NAD(+)], cytoplasmic (GPD1)
2. Lauroyl-CoA + Glycerol 3-phosphate => Coenzyme A + LysoPA(12:0/0:0); catalyst: Glycerol-3-phosphate acyltransferase (GPAM), glycerol-3-phosphate acyltransferase

References
PMID 16678169, PMID 21173190, PMID 22409430, PMID 16460752, PMID 24549054, PMID 7772607, PMID 14702039, PMID 17974005